A KEGG organism pathway
Organism: Aeromonas veronii TH0426 (Prokaryotes > Bacteria > other Gammaproteobacteria > Aeromonas)
Derived from the reference map by orthology, which does not show that the pathway is active here.

Reactions:
- Benzoyl phosphate => Benzoate. Benzoyl phosphate + H2O <=> Benzoate + Orthophosphate (R01421, EC 3.6.1.7). Catalysed by acylphosphatase: AMS64_09180.
- Phenol => 4-Hydroxybenzoate. 4-Hydroxybenzoate <=> Phenol + CO2 (R01238, EC 4.1.1.61). Catalysed by flavin prenyltransferase: AMS64_04900.
- Benzamide => Benzoate. Benzamide + H2O <=> Benzoate + Ammonia (R05590, EC 3.5.1.4). Catalysed by amidase: AMS64_05175.

The pathway described above: Aminobenzoate degradation - Aeromonas veronii TH0426
KEGG pathway avo00627
Class: Metabolism > Xenobiotics biodegradation and metabolism
